Path2Models BMID000000140364: Pyrimidine metabolism
Organism: Actinobacillus succinogenes (strain ATCC 55618 / 130Z)
75 reactions and 70 genes.
The model assigns no subsystems; reactions are grouped by the KEGG pathway of their KEGG reaction, so a group may be only a fragment of its pathway. Arrows are two-way because the pipeline did not curate directions.

1. ATP:UMP phosphotransferase, EC 2.7.4.14, 2.7.4.22, 2.7.4.25, 2.7.4.4
   UDP + ADP <-> ATP + UMP(2-)  (intracellular)
   Genes: Asuc_0655 or Asuc_1553 or MetaCyc_GHDX_683_MONOMER or MetaCyc_GHDX_1623_MONOMER
   KEGG R00158

2. UMP:diphosphate phospho-alpha-D-ribosyltransferase, EC 2.4.2.9
   uracil + 5-phosphoribosyl diphosphate <-> diphosphate(3-) + UMP(2-)  (intracellular)
   Genes: Asuc_0731 or Asuc_1771 or MetaCyc_GHDX_763_MONOMER or MetaCyc_GHDX_1845_MONOMER
   KEGG R00966

3. Orotidine-5'-phosphate:diphosphate phospho-alpha-D-ribosyl-transferase, EC 2.4.2.10
   orotate + 5-phosphoribosyl diphosphate <-> diphosphate(3-) + orotidine 5'-phosphate(3-)  (intracellular)
   Genes: Asuc_0421 or MetaCyc_GHDX_439_MONOMER
   KEGG R01870

4. orotidine-5'-phosphate carboxy-lyase (UMP-forming), EC 4.1.1.23
   H(+) + orotidine 5'-phosphate(3-) <-> CO(2) + UMP(2-)  (intracellular)
   Genes: Asuc_1548 or MetaCyc_GHDX_1618_MONOMER
   KEGG R00965

5. ATP:uridine 5'-phosphotransferase, EC 2.7.1.48
   H(+) + ADP + UMP(2-) <-> uridine + ATP  (intracellular)
   Genes: Asuc_0871 or MetaCyc_GHDX_909_MONOMER or MetaCyc_GHDX_1643_MONOMER
   KEGG R00964

6. UTP:uridine 5'-phosphotransferase, EC 2.7.1.48
   2 H(+) + UDP + UMP(2-) <-> UTP (3-) + uridine  (intracellular)
   Genes: Asuc_0871
   KEGG R00967

7. GTP:uridine 5'-phosphotransferase, EC 2.7.1.48
   H(+) + uridine + GTP <-> H(+) + GDP(2-) + UMP(2-)  (intracellular)
   Genes: Asuc_0871 or MetaCyc_GHDX_909_MONOMER or MetaCyc_GHDX_1643_MONOMER
   KEGG R00968

8. GTP:cytidine 5'-phosphotransferase, EC 2.7.1.-, 2.7.1.48
   H(+) + cytidine + GTP <-> H(+) + GDP(2-) + CMP  (intracellular)
   Genes: Asuc_0871
   KEGG R00517

9. ITP:uridine 5'-phosphotransferase, EC 2.7.1.48
   2 H(+) + UMP(2-) + IDP <-> uridine + ITP(3-)  (intracellular)
   Genes: Asuc_0871
   KEGG R00970

10. ITP:cytidine 5'-phosphotransferase, EC 2.7.1.48
   2 H(+) + CMP + IDP <-> cytidine + ITP(3-)  (intracellular)
   Genes: Asuc_0871
   KEGG R00962

11. ATP:cytidine 5'-phosphotransferase, EC 2.7.1.-, 2.7.1.48, 2.7.1.76
   H(+) + CMP + ADP <-> ATP + cytidine  (intracellular)
   Genes: Asuc_0871
   KEGG R00513

12. UTP:cytidine 5'-phosphotransferase, EC 2.7.1.48
   2 H(+) + UDP + CMP <-> UTP (3-) + cytidine  (intracellular)
   Genes: Asuc_0871
   KEGG R00516

13. dATP:cytidine 5'-phosphotransferase, EC 2.7.1.48
   H(+) + CMP + dADP <-> dATP + cytidine  (intracellular)
   Genes: Asuc_0871
   KEGG R01548

14. dGTP:cytidine 5'-phosphotransferase, EC 2.7.1.48
   2 H(+) + CMP + dGDP <-> cytidine + dGTP(3-)  (intracellular)
   Genes: Asuc_0871
   KEGG R02091

15. dTTP:cytidine 5'-phosphotransferase, EC 2.7.1.48
   2 H(+) + dTDP + CMP <-> cytidine + dTTP(3-)  (intracellular)
   Genes: Asuc_0871
   KEGG R02096

16. dCTP:cytidine 5'-phosphotransferase, EC 2.7.1.48
   2 H(+) + CMP + dCDP <-> cytidine + dCTP(3-)  (intracellular)
   Genes: Asuc_0871
   KEGG R02371

17. dUTP:cytidine 5'-phosphotransferase, EC 2.7.1.48
   2 H(+) + CMP + dUDP <-> cytidine + dUTP(3-)  (intracellular)
   Genes: Asuc_0871
   KEGG R02372

18. Cytidine-5'-monophosphate phosphohydrolase, EC 3.1.3.1, 3.1.3.2, 3.1.3.5
   H2O + CMP <-> cytidine + phosphate  (intracellular)
   Genes: Asuc_0562 or Asuc_1925
   KEGG R00511

19. Cytidine aminohydrolase, EC 3.5.4.5
   H(+) + H2O + cytidine <-> NH4(+) + uridine  (intracellular)
   Genes: Asuc_0425 or MetaCyc_GHDX_443_MONOMER
   KEGG R01878

20. CTP aminohydrolase, EC 3.5.4.13
   H(+) + H2O + CTP(3-) <-> UTP (3-) + NH4(+)  (intracellular)
   Genes: Asuc_0872
   KEGG R00568

21. UTP:ammonia ligase (ADP-forming), EC 6.3.4.2
   2 H(+) + CTP(3-) + ADP + phosphate <-> UTP (3-) + NH4(+) + ATP  (intracellular)
   Genes: Asuc_2052
   KEGG R00571

22. Cytosine aminohydrolase, EC 3.5.4.1
   H(+) + H2O + cytosine <-> NH4(+) + uracil  (intracellular)
   Genes: Asuc_1190
   KEGG R00974

23. dCTP aminohydrolase, EC 3.5.4.13, 3.5.4.14
   H(+) + H2O + dCTP(3-) <-> NH4(+) + dUTP(3-)  (intracellular)
   Genes: Asuc_0872 or MetaCyc_GHDX_910_MONOMER
   KEGG R02325

24. dUTP:uridine 5'-phosphotransferase, EC 2.7.1.48
   2 H(+) + dUDP + UMP(2-) <-> uridine + dUTP(3-)  (intracellular)
   Genes: Asuc_0871
   KEGG R02332

25. 2'-Deoxyuridine 5'-triphosphate:oxydized-thioredoxin 2'-oxidoreductase, EC 1.17.4.2
   thioredoxin disulfide + H2O + dUTP(3-) <-> UTP (3-) + thioredoxin  (intracellular)
   Genes: Asuc_1407
   KEGG R02023

26. 2'-Deoxyuridine 5'-diphosphate:oxidized-thioredoxin 2'-oxidoreductase, EC 1.17.4.1
   thioredoxin + UDP <-> thioredoxin disulfide + H2O + dUDP  (intracellular)
   Genes: Asuc_1466 or Asuc_1480 or MetaCyc_GHDX_1535_MONOMER or MetaCyc_GHDX_1549_MONOMER
   KEGG R02018

27. ATP:dUDP phosphotransferase, EC 2.7.4.6
   H(+) + ATP + dUDP <-> dUTP(3-) + ADP  (intracellular)
   Genes: Asuc_0834 or MetaCyc_GHDX_868_MONOMER
   KEGG R02331

28. dUTP nucleotidohydrolase, EC 3.6.1.19, 3.6.1.23
   H2O + dUTP(3-) <-> H(+) + diphosphate(3-) + dUMP  (intracellular)
   Genes: Asuc_0011 or Asuc_1872 or MetaCyc_GHDX_11_MONOMER
   KEGG R02100

29. ATP:dUMP phosphotransferase, EC 2.7.4.14, 2.7.4.22, 2.7.4.25, 2.7.4.4, 2.7.4.9, 2.7.4.-
   dUDP + ADP <-> dUMP + ATP  (intracellular)
   Genes: Asuc_1867
   KEGG R02098

30. ATP:deoxyuridine 5'-phosphotransferase, EC 2.7.1.21, 2.7.1.76
   H(+) + dUMP + ADP <-> ATP + 2'-deoxyuridine  (intracellular)
   Genes: Asuc_2065 or MetaCyc_GHDX_2147_MONOMER
   KEGG R02099

31. Deoxycytidine aminohydrolase, EC 3.5.4.14, 3.5.4.5
   H(+) + H2O + 2'-deoxycytidine <-> NH4(+) + 2'-deoxyuridine  (intracellular)
   Genes: Asuc_0425 or MetaCyc_GHDX_443_MONOMER
   KEGG R02485

32. deoxyuridine:orthophosphate 2-deoxy-D-ribosyltransferase, EC 2.4.2.1, 2.4.2.2, 2.4.2.23, 2.4.2.4
   2'-deoxyuridine + phosphate <-> uracil + 2-deoxy-alpha-D-ribose 1-phosphate(2-)  (intracellular)
   Genes: Asuc_0624
   KEGG R02484

33. thymidine:phosphate deoxy-alpha-D-ribosyltransferase, EC 2.4.2.2, 2.4.2.4
   thymidine + phosphate <-> thymine + 2-deoxy-alpha-D-ribose 1-phosphate(2-)  (intracellular)
   KEGG R01570

34. 5-Methylcytosine aminohydrolase, EC 3.5.4.1
   H(+) + H2O + 5-methylcytosine <-> NH4(+) + thymine  (intracellular)
   Genes: Asuc_1190
   KEGG R01411

35. dCMP aminohydrolase, EC 3.5.4.12, 3.5.4.14
   H(+) + H2O + dCMP(2-) <-> NH4(+) + dUMP  (intracellular)
   Genes: MetaCyc_GHDX_756_MONOMER
   KEGG R01663

36. 5,10-Methylenetetrahydrofolate:dUMP C-methyltransferase, EC 2.1.1.45
   (6R)-5,10-methylenetetrahydrofolate + dUMP <-> dTMP + dihydrofolate(2-)  (intracellular)
   Genes: Asuc_0725 or MetaCyc_GHDX_757_MONOMER
   KEGG R02101

37. ATP:dTMP phosphotransferase, EC 2.7.4.12, 2.7.4.9
   dTDP + ADP <-> dTMP + ATP  (intracellular)
   Genes: Asuc_1867 or MetaCyc_GHDX_1947_MONOMER
   KEGG R02094

38. Thymidylate 5'-phosphohydrolase, EC 3.1.3.35, 3.1.3.5
   H2O + dTMP <-> thymidine + phosphate  (intracellular)
   Genes: Asuc_0562 or Asuc_1925
   KEGG R01569

39. ATP:thymidine 5'-phosphotransferase, EC 2.7.1.21
   H(+) + dTMP + ADP <-> ATP + thymidine  (intracellular)
   Genes: Asuc_2065 or MetaCyc_GHDX_2147_MONOMER
   KEGG R01567

40. Uridine:phosphate alpha-D-ribosyltransferase, EC 2.4.2.2, 2.4.2.3
   uridine + phosphate <-> uracil + alpha-D-ribose 1-phosphate(2-)  (intracellular)
   Genes: Asuc_0427 or MetaCyc_GHDX_445_MONOMER
   KEGG R01876

41. UTP:RNA uridylyltransferase, EC 2.7.7.48, 2.7.7.52, 2.7.7.6
   diphosphate(3-) + A 3'-phosphopolynucleotide <-> UTP (3-) + A 3'-phosphopolynucleotide  (intracellular)
   Genes: Asuc_0040 or Asuc_0041 or Asuc_0484 or Asuc_1025
   KEGG R00443

42. polyribonucleotide:phosphate uridylyltransferase, EC 2.7.7.8
   UDP + A 3'-phosphopolynucleotide <-> A 3'-phosphopolynucleotide + phosphate  (intracellular)
   Genes: Asuc_2061
   KEGG R00438

43. CTP:RNA cytidylyltransferase (DNA-directed), EC 2.7.7.48, 2.7.7.6
   A 3'-phosphopolynucleotide + CTP(3-) <-> diphosphate(3-) + A 3'-phosphopolynucleotide  (intracellular)
   Genes: Asuc_0040 or Asuc_0041 or Asuc_0484 or Asuc_1025
   KEGG R00442

44. polyribonucleotide:phosphate cytidylyltransferase, EC 2.7.7.8
   CDP + A 3'-phosphopolynucleotide <-> A 3'-phosphopolynucleotide + phosphate  (intracellular)
   Genes: Asuc_2061
   KEGG R00440

45. Deoxycytidine triphosphate:DNA deoxynucleotidyltransferase (DNA-directed), EC 2.7.7.7
   diphosphate(3-) + DNA <-> dCTP(3-) + DNA  (intracellular)
   Genes: Asuc_0002 or Asuc_0021 or Asuc_0746 or Asuc_0875 or Asuc_0932 or Asuc_0971 or Asuc_1058 or Asuc_1862 or Asuc_1866
   KEGG R00377

46. dCTP:uridine 5'-phosphotransferase, EC 2.7.1.48
   2 H(+) + dCDP + UMP(2-) <-> uridine + dCTP(3-)  (intracellular)
   Genes: Asuc_0871
   KEGG R02327

47. 2'-Deoxyuridine 5'-triphosphate:oxydized-thioredoxin 2'-oxidoreductase, EC 1.17.4.2
   thioredoxin + CTP(3-) <-> thioredoxin disulfide + H2O + dCTP(3-)  (intracellular)
   Genes: Asuc_1407
   KEGG R02022

48. ATP:dCDP phosphotransferase, EC 2.7.4.6
   H(+) + ATP + dCDP <-> dCTP(3-) + ADP  (intracellular)
   Genes: Asuc_0834 or MetaCyc_GHDX_868_MONOMER
   KEGG R02326

49. NADPH:oxidized-thioredoxin oxidoreductase, EC 1.6.4.5, 1.8.1.9
   H(+) + thioredoxin disulfide + NADPH <-> thioredoxin + NADP(+)  (intracellular)
   Genes: Asuc_1590 or MetaCyc_GHDX_1660_MONOMER
   KEGG R02016

50. 3-hydroxypropionate:NADP+ oxidoreductase, EC 1.1.1.-, 1.1.1.298
   H(+) + 3-oxopropanoate + NADPH <-> NADP(+) + 3-hydroxypropanoate  (intracellular)
   Genes: Asuc_0225
   KEGG R09289

51. 2'-Deoxycytidine diphosphate:oxidized-thioredoxin 2'-oxidoreductase, EC 1.17.4.1
   thioredoxin + CDP <-> thioredoxin disulfide + H2O + dCDP  (intracellular)
   Genes: Asuc_1466 or Asuc_1480
   KEGG R02024

52. ATP:dCMP phosphotransferase, EC 2.7.4.14, 2.7.4.25, 2.7.4.-
   dCDP + ADP <-> dCMP(2-) + ATP  (intracellular)
   Genes: Asuc_1553 or MetaCyc_GHDX_1623_MONOMER
   KEGG R01665

53. 2'-Deoxycytidine 5'-monophosphate phosphohydrolase, EC 3.1.3.-, 3.1.3.5
   H2O + dCMP(2-) <-> 2'-deoxycytidine + phosphate  (intracellular)
   Genes: Asuc_0562 or Asuc_1925
   KEGG R01664

54. dCDP nucleotidohydrolase, EC 3.6.1.12, 3.6.1.15, 3.6.1.19, 3.6.1.6, 3.6.1.9
   H2O + dCDP <-> H(+) + dCMP(2-) + phosphate  (intracellular)
   Genes: Asuc_1553
   KEGG R01667

55. dATP:uridine 5'-phosphotransferase, EC 2.7.1.48
   H(+) + dADP + UMP(2-) <-> dATP + uridine  (intracellular)
   Genes: Asuc_0871
   KEGG R01549

56. dGTP:uridine 5'-phosphotransferase, EC 2.7.1.48
   2 H(+) + dGDP + UMP(2-) <-> uridine + dGTP(3-)  (intracellular)
   Genes: Asuc_0871
   KEGG R01880

57. dTTP:uridine 5'-phosphotransferase, EC 2.7.1.48
   2 H(+) + dTDP + UMP(2-) <-> uridine + dTTP(3-)  (intracellular)
   Genes: Asuc_0871
   KEGG R02097

58. deoxythymidine triphosphate:DNA deoxynucleotidyltransferase (DNA-directed), EC 2.7.7.7
   diphosphate(3-) + DNA <-> dTTP(3-) + DNA  (intracellular)
   Genes: Asuc_0002 or Asuc_0021 or Asuc_0746 or Asuc_0875 or Asuc_0932 or Asuc_0971 or Asuc_1058 or Asuc_1862 or Asuc_1866
   KEGG R00378

59. ATP:dTDP phosphotransferase, EC 2.7.4.6
   H(+) + dTDP + ATP <-> dTTP(3-) + ADP  (intracellular)
   Genes: Asuc_0834 or MetaCyc_GHDX_868_MONOMER
   KEGG R02093

60. Uridine 5'-monophosphate phosphohydrolase, EC 3.1.3.1, 3.1.3.2, 3.1.3.25, 3.1.3.31, 3.1.3.5, 3.1.4.16
   H2O + UMP(2-) <-> uridine + phosphate  (intracellular)
   Genes: Asuc_0562 or Asuc_1925
   KEGG R00963

61. Uridine triphosphate pyrophosphohydrolase, EC 3.1.3.31, 3.1.4.1, 3.6.1.19, 3.6.1.23, 3.6.1.8, 3.6.1.9
   H(+) + diphosphate(3-) + UMP(2-) <-> UTP (3-) + H2O  (intracellular)
   Genes: Asuc_0054 or Asuc_1872
   KEGG R00662

62. ATP:UDP phosphotransferase, EC 2.7.4.6
   H(+) + UDP + ATP <-> UTP (3-) + ADP  (intracellular)
   Genes: Asuc_0834
   KEGG R00156

63. UTP:L-glutamine amido-ligase (ADP-forming), EC 6.3.4.2
   2 H(+) + CTP(3-) + ADP + L-glutamate + phosphate <-> UTP (3-) + H2O + ATP + L-glutamine zwitterion  (intracellular)
   Genes: Asuc_2052 or MetaCyc_GHDX_2133_MONOMER
   KEGG R00573

64. hydrogen-carbonate:L-glutamine amido-ligase (ADP-forming, carbamate-phosphorylating), EC 6.3.5.5
   H2O + 2 ATP + L-glutamine zwitterion + bicarbonate <-> 2 H(+) + carbamoyl phosphate(2-) + 2 ADP + L-glutamate + phosphate  (intracellular)
   Genes: Asuc_0101 or Asuc_0545 or Asuc_0546 or MetaCyc_GHDX_569_MONOMER or MetaCyc_GHDX_570_MONOMER
   KEGG R00575

65. carbamoyl-phosphate:L-aspartate carbamoyltransferase, EC 2.1.3.2
   H(+) + N-carbamoyl-L-aspartate(2-) + phosphate <-> carbamoyl phosphate(2-) + L-aspartate(1-)  (intracellular)
   Genes: MetaCyc_GHDX_570_MONOMER
   KEGG R01397

66. CTP diphosphohydrolase (diphosphate-forming), EC 3.6.1.-, 3.6.1.19, 3.6.1.8
   H2O + CTP(3-) <-> H(+) + diphosphate(3-) + CMP  (intracellular)
   Genes: Asuc_0054
   KEGG R00515

67. UDP-glucose glucophosphohydrolase, EC 3.6.1.45, 3.6.1.8, 3.6.1.9
   H2O + UDP-D-glucose(2-) <-> 2 H(+) + UMP(2-) + alpha-D-glucose 1-phosphate(2-)  (intracellular)
   Genes: Asuc_0054
   KEGG R00287

68. (S)-dihydroorotate:fumarate oxidoreductase, EC 1.3.98.1
   orotate + succinate(2-) <-> (S)-dihydroorotate + fumarate(2-)  (intracellular)
   Genes: Asuc_1385 or MetaCyc_GHDX_1453_MONOMER
   KEGG R01867

69. (S)-dihydroorotate:quinone oxidoreductase, EC 1.3.5.2
   orotate + a quinol <-> a quinone + (S)-dihydroorotate  (intracellular)
   Genes: Asuc_1385
   KEGG R01868

70. (S)-dihydroorotate:NAD+ oxidoreductase, EC 1.3.1.14, 1.3.3.2, 1.3.99.11
   H(+) + NADH(2-) + orotate <-> (S)-dihydroorotate + NAD(+)  (intracellular)
   Genes: Asuc_1385
   KEGG R01869

71. (S)-dihydroorotate amidohydrolase, EC 3.5.2.3
   H2O + (S)-dihydroorotate <-> H(+) + N-carbamoyl-L-aspartate(2-)  (intracellular)
   Genes: MetaCyc_GHDX_570_MONOMER
   KEGG R01993

72. ATP:CDP phosphotransferase, EC 2.7.4.3, 2.7.4.6
   H(+) + CDP + ATP <-> CTP(3-) + ADP  (intracellular)
   Genes: Asuc_0834 or MetaCyc_GHDX_868_MONOMER
   KEGG R00570

73. ATP:CMP phosphotransferase, EC 2.7.4.14, 2.7.4.25, 2.7.4.3
   CDP + ADP <-> ATP + CMP  (intracellular)
   Genes: Asuc_1553 or MetaCyc_GHDX_1623_MONOMER
   KEGG R00512

74. 2',3'-Cyclic UMP 3'-nucleotidohydrolase, EC 3.1.4.16
   H2O + 2',3'-cyclic UMP <-> H(+) + 3'-UMP  (intracellular)
   Genes: Asuc_0125
   KEGG R03538

75. 2',3'-Cyclic CMP 3'-nucleotidohydrolase, EC 3.1.4.16
   H2O + 2',3'-cyclic CMP <-> H(+) + 3'-CMP  (intracellular)
   Genes: Asuc_0125
   KEGG R03929